AGORA2 Escherichia coli B093: Pyrimidine catabolism
Organism: Escherichia coli B093
16 reactions and 22 genes.

1. ATP:2-deoxy-5-hydroxymethylcytidine-5-diphosphate phosphotransferase (2DOHMC5DPT)
   2-Deoxy-5-hydroxymethylcytidine-5-diphosphate + ATP <=> 2-Deoxy-5-hydroxymethylcytidine-5-triphosphate + ADP  (cytosol)
   Genes: WP_000963841.1

2. Cytosine Deaminase (CSND), EC 3.5.4.1
   cytosine + Water + proton => Ammonium + uracil  (cytosol)
   Genes: WP_001361815.1 or ESNG_RS04910

3. Pyrimidine-Nucleoside Phosphorylase (Uracil) (PYNP2r), EC 2.4.2.2, 2.4.2.3
   hydrogenphosphate + Uridine <=> alpha-D-Ribose 1-phosphate + uracil  (cytosol)
   Genes: WP_000045178.1 or ESNG_RS05595

4. dCTP aminohydrolase (dUMP-forming) (DCTPAH)
   dCTP + 2 Water => dUMP + Ammonium + Diphosphate  (cytosol)
   Genes: WP_000553555.1 or ESNG_RS09895

5. 5-Nucleotidase (dUMP) (NTD1), EC 3.1.3.5, 3.1.3.89
   dUMP + Water => Deoxyuridine + hydrogenphosphate  (cytosol)
   Genes: (ESNG_RS07715 or ESNG_RS02860 or ESNG_RS08055 or ESNG_RS07720) or ESNG_RS19870

6. Dihydropyrimidinase (5, 6-Dihydrouracil) (DHPM1), EC 3.5.2.2
   5,6-dihydrouracil + Water => N-carbamoyl-beta-alaninate + proton  (cytosol)
   Genes: WP_001264449.1 or ESNG_RS14430

7. Dihydropyrimidinase (Dihydrothymine) (DHPM2), EC 3.5.2.2
   5,6-dihydrothymine + Water => 3-Ureidoisobutyrate + proton  (cytosol)
   Genes: WP_001264449.1 or ESNG_RS14430

8. DUTP Diphosphatase (DUTPDP), EC 3.6.1.-, 3.6.1.23, 3.6.1.9
   dUTP + Water => dUMP + proton + Diphosphate  (cytosol)
   Genes: (WP_000976070.1 or ESNG_RS11940) or (ESNG_RS22815 or WP_001305111.1 or WP_000892317.1)

9. 5-Methylcytosine aminohydrolase (MCSNAH1r), EC 3.5.4.1
   5-Methylcytosine + Water + proton => Ammonium + Thymine  (cytosol)
   Genes: WP_001361815.1 or ESNG_RS04910

10. Thymidine Phosphorylase (TMDPP), EC 2.4.2.2, 2.4.2.4
   hydrogenphosphate + Thymidine <=> 2-Deoxy-D-ribose 1-phosphate + Thymine  (cytosol)
   Genes: ESNG_RS18415 or WP_000477811.1

11. 5-Nucleotidase (UMP) (NTD2), EC 3.1.3.5
   Water + UMP => hydrogenphosphate + Uridine  (cytosol)
   Genes: ESNG_RS07715 or ESNG_RS07720 or ESNG_RS08055 or ESNG_RS02860

12. 5-Nucleotidase (dCMP) (NTD3), EC 3.1.3.5, 3.1.3.89
   dCMP + Water => Deoxycytidine + hydrogenphosphate  (cytosol)
   Genes: ESNG_RS02860 or ESNG_RS07720 or ESNG_RS08055 or ESNG_RS07715

13. Deoxycytidine Deaminase (DCYTD), EC 3.5.4.5
   Deoxycytidine + Water + proton => Deoxyuridine + Ammonium  (cytosol)
   Genes: (ESNG_RS09895 or WP_000553555.1) or ESNG_RS21970

14. 5-Nucleotidase (CMP) (NTD4), EC 3.1.3.5, 3.1.3.91
   CMP + Water => Cytidine + hydrogenphosphate  (cytosol)
   Genes: ESNG_RS08055 or ESNG_RS07720 or ESNG_RS02860 or ESNG_RS07715

15. Cytidine Deaminase (CYTD), EC 3.5.4.5
   Cytidine + Water + proton => Ammonium + Uridine  (cytosol)
   Genes: (WP_000553555.1 or ESNG_RS09895) or ESNG_RS21970

16. 5-Nucleotidase (dTMP) (NTD5), EC 3.1.3.35, 3.1.3.5, 3.1.3.89
   dTMP + Water => hydrogenphosphate + Thymidine  (cytosol)
   Genes: ESNG_RS07715 or ESNG_RS02860 or ESNG_RS08055 or ESNG_RS07720

Genes: WP_000963841.1, WP_001361815.1, ESNG_RS04910, WP_000553555.1, ESNG_RS09895, ESNG_RS21970, WP_001264449.1, ESNG_RS14430, WP_000976070.1, ESNG_RS11940, ESNG_RS22815, WP_001305111.1, WP_000892317.1, ESNG_RS07715, ESNG_RS02860, ESNG_RS08055, ESNG_RS07720, ESNG_RS19870, WP_000045178.1, ESNG_RS05595, ESNG_RS18415, WP_000477811.1